pyrimidine deoxyribonucleotides de novo biosynthesis I in an organism or community that the file does not name
Subsystem of 382_genome (pavan-kumar-s/community_modelling), a genome-scale metabolic model of an organism or community that the file does not name. It holds 50 reactions and 70 genes.

reaction | equation | compartment | EC | gene rule | PMID
ATP phosphohydrolase (protein-secreting) | H2O + ATP => Phosphate + H+ + ADP | cytosol | 7.6.2.2, 3.6.3.44 | (NODE_1_2479298_2477766 and NODE_1_2476813_2475437 and NODE_1_2477706_2476846 and NODE_1_2377144_2376479 and NODE_1_2475413_2474997 and NODE_1_2875414_2872604 and (NODE_1_2467876_2467130 or NODE_3_14804_15859) and (NODE_1_1070272_1069178 or NODE_3_112555_113685) and (NODE_1_530954_529449 or NODE_1_3757942_3759672 or NODE_1_809868_811454 or NODE_1_496305_497591 or NODE_1_2141396_2140638 or NODE_1_1966958_1967614 or NODE_1_2838825_2839574 or NODE_1_2899778_2899080 or NODE_1_2136375_2135275 or NODE_1_3111973_3113427 or NODE_1_2918261_2916753 or NODE_1_2251135_2250353 or NODE_1_2176034_2174550 or NODE_1_2250125_2249187 or NODE_1_774023_772506 or NODE_1_1947811_1946327 or NODE_1_462369_460858 or NODE_1_2283613_2285151 or NODE_1_2493219_2494721 or NODE_1_1884973_1884191 or NODE_1_967962_967204 or NODE_1_529366_527624 or NODE_1_1190794_1189316 or NODE_1_475105_474371 or NODE_1_857751_856132 or NODE_1_3933908_3933150 or NODE_1_37223_38158 or NODE_1_3759854_3761380 or NODE_1_752152_751229 or NODE_1_1288991_1290190 or NODE_1_325128_325745 or NODE_1_3274202_3272661 or NODE_1_2025700_2027541 or NODE_1_3512028_3511000 or NODE_2_59667_61238 or NODE_2_462948_463919 or NODE_2_461956_462894 or NODE_2_536336_537412 or NODE_2_517987_517196 or NODE_2_516993_516193 or NODE_3_85118_86920 or NODE_3_48274_46568 or NODE_3_65487_64771 or NODE_3_121021_120332) and NODE_2_25235_23517 and NODE_2_26888_25242 and NODE_3_13339_14106) or NODE_1_1628503_1627847 | -
NAD+ phosphohydrolase | H2O + NAD => 2 H+ + AMP + Nicotinamide ribonucleotide | cytosol | 3.6.1.22 | NODE_1_2786334_2787098 or NODE_1_1934315_1933725 or NODE_1_2358314_2358769 or NODE_1_913543_913965 | -
ATP:2'-deoxy-5-hydroxymethylcytidine-5'-diphosphate phosphotransferase | ATP + 2'-Deoxy-5-hydroxymethylcytidine-5'-diphosphate <=> ADP + 2'-Deoxy-5-hydroxymethylcytidine-5'-triphosphate | cytosol | 2.7.4.6 | NODE_1_1162937_1162515 | -
ATP:UDP phosphotransferase | ATP + UDP <=> ADP + UTP | cytosol | 2.7.4.6 | NODE_1_1162937_1162515 | -
UTP phosphohydrolase | H2O + UTP => Phosphate + H+ + UDP | cytosol | 3.6.1.15 | - | -
Uridine triphosphate pyrophosphohydrolase | H2O + UTP => PPi + 2 H+ + UMP | cytosol | 3.6.1.9, 3.6.1.19 | NODE_1_1934315_1933725 or NODE_1_2358314_2358769 or NODE_1_913543_913965 | -
FAD nucleotidohydrolase | H2O + FAD => 2 H+ + AMP + FMN | cytosol | 3.6.1.9, 3.6.1.19 | NODE_1_1934315_1933725 or NODE_1_2358314_2358769 or NODE_1_913543_913965 | -
TMDSf | 5-10-Methylenetetrahydrofolate + dUMP + FMNH2 <=> H+ + FMN + Tetrahydrofolate + dTMP | cytosol | 2.1.1.45 | NODE_1_1479185_1478394 | -
ATP:dTMP phosphotransferase | H+ + ATP + dTMP <=> ADP + dTDP | cytosol | 2.7.4.13, 2.7.4.12 | NODE_1_2365817_2366437 or NODE_2_263268_263906 | -
ATP:dTDP phosphotransferase | ATP + dTDP <=> ADP + TTP | cytosol | 2.7.4.6 | NODE_1_1162937_1162515 | -
NUCLEOSIDE-TRIPHOSPHATASE-RXN | H2O + TTP => Phosphate + H+ + dTDP | cytosol | 3.6.1.15 | - | -
UDP-glucose glucophosphohydrolase | H2O + UDP-glucose => 2 H+ + UMP + Glucose-1-phosphate | cytosol | 3.6.1.9, 3.6.1.19 | NODE_1_1934315_1933725 or NODE_1_2358314_2358769 or NODE_1_913543_913965 | -
ATP:GDP phosphotransferase | ATP + GDP <=> ADP + GTP | cytosol | 2.7.4.6 | NODE_1_1162937_1162515 | -
GTP phosphohydrolase (vesicle-releasing) | H2O + GTP => Phosphate + H+ + GDP | cytosol | 3.6.1.15 | - | -
GTP diphosphohydrolase (diphosphate-forming) | H2O + GTP => PPi + 2 H+ + GMP | cytosol | 3.6.1.9, 3.6.1.19 | NODE_1_1934315_1933725 or NODE_1_2358314_2358769 or NODE_1_913543_913965 | -
3'-phosphoadenylyl-sulfate sulfohydrolase | H2O + 3-phosphoadenylylsulfate => 2 H+ + Adenosine 3-5-bisphosphate + Sulfate | cytosol | 3.6.1.9, 3.6.1.19 | NODE_1_1934315_1933725 or NODE_1_2358314_2358769 or NODE_1_913543_913965 | -
Thiamin diphosphate phosphohydrolase | H2O + TPP => Phosphate + 2 H+ + Thiamine phosphate | cytosol | 3.6.1.15 | - | -
XTP pyrophosphohydrolase | H2O + XTP => PPi + 2 H+ + XMP | cytosol | 3.6.1.9, 3.6.1.19 | NODE_1_1934315_1933725 or NODE_1_2358314_2358769 or NODE_1_913543_913965 | -
Deamino-NAD+ nucleotidohydrolase | H2O + Deamido-NAD => 2 H+ + AMP + Nicotinate ribonucleotide | cytosol | 3.6.1.22 | NODE_1_2786334_2787098 or NODE_1_1934315_1933725 or NODE_1_2358314_2358769 or NODE_1_913543_913965 | -
Dephospho-CoA nucleotidohydrolase | H2O + Dephospho-CoA => 2 H+ + AMP + Phosphopantetheine | cytosol | 3.6.1.9, 3.6.1.19 | NODE_1_1934315_1933725 or NODE_1_2358314_2358769 or NODE_1_913543_913965 | -
Dinucleotide nucleotidohydrolase | H2O + Dinucleotide => 2 Mononucleotide | cytosol | 3.6.1.9, 3.6.1.19 | NODE_1_1934315_1933725 or NODE_1_2358314_2358769 or NODE_1_913543_913965 | -
nucleoside-triphosphatase (XTP) | H2O + XTP => Phosphate + H+ + XDP | cytosol | 3.6.1.15 | - | -
inosine triphosphate pyrophosphatase | H2O + 6-Thioinosine-5'-triphosphate => PPi + H+ + 6-Thioinosine 5'-monophosphate | cytosol | 3.6.1.9, 3.6.1.19 | NODE_1_1934315_1933725 or NODE_1_2358314_2358769 or NODE_1_913543_913965 | -
ATP:nucleoside-diphosphate phosphotransferase | ATP + NDP <=> ADP + NTP | cytosol | 2.7.4.6 | NODE_1_1162937_1162515 | -
NTP phosphohydrolase | H2O + NTP => Phosphate + H+ + NDP | cytosol | 3.6.1.15 | - | -
CTP phosphohydrolase | H2O + CTP => Phosphate + H+ + CDP | cytosol | 3.6.1.15 | - | -
ATP:CDP phosphotransferase | ATP + CDP <=> ADP + CTP | cytosol | 2.7.4.6 | NODE_1_1162937_1162515 | -
2'-Deoxycytidine diphosphate:oxidized-thioredoxin 2'-oxidoreductase | CDP + trdrd => H2O + dCDP + trdox | cytosol | 1.17.4.1 | (NODE_1_894086_896368 or NODE_1_1285521_1287662) and (NODE_1_896561_897688 or NODE_1_1287675_1288631) | -
ATP:dCDP phosphotransferase | ATP + dCDP <=> ADP + dCTP | cytosol | 2.7.4.6 | NODE_1_1162937_1162515 | -
nucleoside triphosphate phosphohydrolase | H2O + dCTP => Phosphate + H+ + dCDP | cytosol | 3.6.1.15 | - | -
2'-Deoxyribonucleoside diphosphate:oxidized-thioredoxin 2'-oxidoreductase | H2O + trdox + 2'-Deoxyribonucleoside diphosphate <=> trdrd + Ribonucleoside diphosphate | cytosol | 1.17.4.1 | (NODE_1_894086_896368 or NODE_1_1285521_1287662) and (NODE_1_896561_897688 or NODE_1_1287675_1288631) | -
2'-Deoxyadenosine 5'-diphosphate:oxidized-thioredoxin 2'-oxidoreductase | ADP + trdrd => H2O + dADP + trdox | cytosol | 1.17.4.1 | (NODE_1_894086_896368 or NODE_1_1285521_1287662) and (NODE_1_896561_897688 or NODE_1_1287675_1288631) | -
ATP:dADP phosphotransferase | ATP + dADP <=> ADP + dATP | cytosol | 2.7.4.6 | NODE_1_1162937_1162515 | -
nucleoside triphosphate phosphohydrolase | H2O + dATP => Phosphate + H+ + dADP | cytosol | 3.6.1.15 | - | -
2'-Deoxyguanosine 5'-diphosphate:oxidized-thioredoxin 2'-oxidoreductase | GDP + trdrd => H2O + dGDP + trdox | cytosol | 1.17.4.1 | (NODE_1_894086_896368 or NODE_1_1285521_1287662) and (NODE_1_896561_897688 or NODE_1_1287675_1288631) | -
ATP:dGDP phosphotransferase | ATP + dGDP <=> ADP + dGTP | cytosol | 2.7.4.6 | NODE_1_1162937_1162515 | -
2'-Deoxyguanosine 5'-triphosphate diphosphohydrolase | H2O + dGTP => PPi + 2 H+ + dGMP | cytosol | 3.6.1.9, 3.6.1.19 | NODE_1_1934315_1933725 or NODE_1_2358314_2358769 or NODE_1_913543_913965 | -
nucleoside triphosphate phosphohydrolase | H2O + dGTP => Phosphate + H+ + dGDP | cytosol | 3.6.1.15 | - | -
2'-Deoxyuridine 5'-diphosphate:oxidized-thioredoxin 2'-oxidoreductase | UDP + trdrd => H2O + dUDP + trdox | cytosol | 1.17.4.1 | (NODE_1_894086_896368 or NODE_1_1285521_1287662) and (NODE_1_896561_897688 or NODE_1_1287675_1288631) | -
ATP:dUMP phosphotransferase | H+ + ATP + dUMP <=> ADP + dUDP | cytosol | 2.7.4.12, 2.7.4.13, 2.7.4.9 | NODE_2_263268_263906 | -
ATP:dUDP phosphotransferase | ATP + dUDP <=> ADP + dUTP | cytosol | 2.7.4.6 | NODE_1_1162937_1162515 | -
dUTP nucleotidohydrolase | H2O + dUTP => PPi + 2 H+ + dUMP | cytosol | 3.6.1.9, 3.6.1.19 | NODE_1_1934315_1933725 or NODE_1_2358314_2358769 or NODE_1_913543_913965 | -
5,10-Methylenetetrahydrofolate:dUMP C-methyltransferase | 5-10-Methylenetetrahydrofolate + dUMP => Dihydrofolate + dTMP | cytosol | 2.1.1.45 | NODE_1_1479185_1478394 | -
dUTP nucleotidohydrolase | H2O + dUTP => Phosphate + H+ + dUDP | cytosol | 3.6.1.15 | - | -
ITP phosphohydrolase | H2O + ITP => Phosphate + H+ + IDP | cytosol | 3.6.1.15 | - | -
ATP:IDP phosphotransferase | ATP + IDP <=> ADP + ITP | cytosol | 2.7.4.6 | NODE_1_1162937_1162515 | -
Inosine 5'-triphosphate pyrophosphohydrolase | H2O + ITP => PPi + 2 H+ + IMP | cytosol | 3.6.1.9, 3.6.1.19 | NODE_1_1934315_1933725 or NODE_1_2358314_2358769 or NODE_1_913543_913965 | -
ATP:dIDP phosphotransferase | ATP + dIDP <=> ADP + dITP | cytosol | 2.7.4.6 | NODE_1_1162937_1162515 | -
2'-Deoxyinosine-5'-triphosphate pyrophosphohydrolase | H2O + dITP => PPi + 2 H+ + dIMP | cytosol | 3.6.1.9, 3.6.1.19 | NODE_1_1934315_1933725 or NODE_1_2358314_2358769 or NODE_1_913543_913965 | -
nucleoside-triphosphatase (dITP) | H2O + dITP => Phosphate + H+ + dIDP | cytosol | 3.6.1.15 | - | -

Genes: NODE_1_2479298_2477766, NODE_1_2476813_2475437, NODE_1_2477706_2476846, NODE_1_2377144_2376479, NODE_1_2475413_2474997, NODE_1_2875414_2872604, NODE_1_2467876_2467130, NODE_3_14804_15859, NODE_1_1070272_1069178, NODE_3_112555_113685, NODE_1_530954_529449, NODE_1_3757942_3759672, NODE_1_809868_811454, NODE_1_496305_497591, NODE_1_2141396_2140638, NODE_1_1966958_1967614, NODE_1_2838825_2839574, NODE_1_2899778_2899080, NODE_1_2136375_2135275, NODE_1_3111973_3113427, NODE_1_2918261_2916753, NODE_1_2251135_2250353, NODE_1_2176034_2174550, NODE_1_2250125_2249187, NODE_1_774023_772506, NODE_1_1947811_1946327, NODE_1_462369_460858, NODE_1_2283613_2285151, NODE_1_2493219_2494721, NODE_1_1884973_1884191, NODE_1_967962_967204, NODE_1_529366_527624, NODE_1_1190794_1189316, NODE_1_475105_474371, NODE_1_857751_856132, NODE_1_3933908_3933150, NODE_1_37223_38158, NODE_1_3759854_3761380, NODE_1_752152_751229, NODE_1_1288991_1290190, NODE_1_325128_325745, NODE_1_3274202_3272661, NODE_1_2025700_2027541, NODE_1_3512028_3511000, NODE_2_59667_61238, NODE_2_462948_463919, NODE_2_461956_462894, NODE_2_536336_537412, NODE_2_517987_517196, NODE_2_516993_516193, NODE_3_85118_86920, NODE_3_48274_46568, NODE_3_65487_64771, NODE_3_121021_120332, NODE_2_25235_23517, NODE_2_26888_25242, NODE_3_13339_14106, NODE_1_1628503_1627847, NODE_1_2786334_2787098, NODE_1_1934315_1933725, NODE_1_2358314_2358769, NODE_1_913543_913965, NODE_1_1162937_1162515, NODE_1_2365817_2366437, NODE_2_263268_263906, NODE_1_1479185_1478394, NODE_1_894086_896368, NODE_1_1285521_1287662, NODE_1_896561_897688, NODE_1_1287675_1288631